One subsystem of Path2Models BMID000000141942, a genome-scale metabolic model of Xanthomonas campestris pv. campestris (strain 8004): 34 reactions and 24 genes.
The model assigns no subsystems; reactions are grouped by the KEGG pathway of their KEGG reaction, so a group may be only a fragment of its pathway. Arrows are two-way because the pipeline did not curate directions.

reaction | equation | compartment | EC | gene rule | PMID
Palmitoyl-CoA:oxygen 2-oxidoreductase | H(+) + palmitoyl-CoA + FAD <=> H(+) + FADH2 + (E)-hexadec-2-enoyl-CoA | intracellular | 1.3.3.6, 1.3.8.7, 1.3.8.8, 1.3.8.9, 1.3.99.-, 1.3.99.13, 1.3.99.3 | XC_1238 | -
(S)-3-Hydroxyhexadecanoyl-CoA hydro-lyase | H2O + (E)-hexadec-2-enoyl-CoA <=> (S)-3-hydroxypalmitoyl-CoA | intracellular | 4.2.1.17, 4.2.1.74 | XC_2975 | -
(S)-3-Hydroxyhexadecanoyl-CoA:NAD+ oxidoreductase | H(+) + NADH(2-) + 3-oxopalmitoyl-CoA(4-) <=> NAD(+) + (S)-3-hydroxypalmitoyl-CoA | intracellular | 1.1.1.211, 1.1.1.35 | XC_2205 or XC_2975 | -
(S)-3-Hydroxybutanoyl-CoA:NAD+ oxidoreductase | H(+) + NADH(2-) + acetoacetyl-CoA(4-) <=> (S)-3-hydroxybutanoyl-CoA(4-) + NAD(+) | intracellular | 1.1.1.157, 1.1.1.211, 1.1.1.35 | XC_2205 or XC_2975 | -
(S)-3-Hydroxybutanoyl-CoA hydro-lyase | H2O + crotonoyl-CoA(4-) <=> (S)-3-hydroxybutanoyl-CoA(4-) | intracellular | 4.2.1.-, 4.2.1.116, 4.2.1.17, 4.2.1.55 | XC_2975 or XC_2700 or MetaCyc_GCQG_2365_MONOMER or MetaCyc_GCQG_2712_MONOMER or MetaCyc_GCQG_2991_MONOMER | -
(S)-3-Hydroxybutanoyl-CoA 3-epimerase | (R)-3-hydroxybutanoyl-CoA(4-) <=> (S)-3-hydroxybutanoyl-CoA(4-) | intracellular | 5.1.2.3 | XC_2975 | -
(S)-hydroxyhexanoyl-CoA:NAD+ oxidoreductase | H(+) + NADH(2-) + 3-oxohexanoyl-CoA <=> (S)-3-hydroxyhexanoyl-CoA + NAD(+) | intracellular | 1.1.1.211, 1.1.1.35 | XC_2205 or XC_2975 | -
(S)-Hydroxyhexanoyl-CoA hydro-lyase | H2O + trans-hex-2-enoyl-CoA <=> (S)-3-hydroxyhexanoyl-CoA | intracellular | 4.2.1.-, 4.2.1.17, 4.2.1.74 | XC_2975 | -
(S)-hydroxyoctanoyl-CoA:NAD+ oxidoreductase | H(+) + NADH(2-) + 3-oxooctanoyl-CoA <=> (S)-3-hydroxyoctanoyl-CoA + NAD(+) | intracellular | 1.1.1.211, 1.1.1.35 | XC_2205 or XC_2975 | -
(S)-Hydroxyoctanoyl-CoA hydro-lyase | H2O + trans-oct-2-enoyl-CoA <=> (S)-3-hydroxyoctanoyl-CoA | intracellular | 4.2.1.17, 4.2.1.74 | XC_2975 | -
(S)-hydroxydecanoyl-CoA:NAD+ oxidoreductase | H(+) + NADH(2-) + 3-oxodecanoyl-CoA <=> (S)-3-hydroxydecanoyl-CoA + NAD(+) | intracellular | 1.1.1.211, 1.1.1.35 | XC_2205 or XC_2975 | -
(S)-Hydroxydecanoyl-CoA hydro-lyase | H2O + trans-dec-2-enoyl-CoA <=> (S)-3-hydroxydecanoyl-CoA | intracellular | 4.2.1.17, 4.2.1.74 | XC_2975 or MetaCyc_GCQG_2365_MONOMER or MetaCyc_GCQG_2991_MONOMER | -
(S)-3-hydroxydodecanoyl-CoA:NAD+ oxidoreductase | H(+) + NADH(2-) + 3-oxolauroyl-CoA <=> (S)-3-hydroxylauroyl-CoA + NAD(+) | intracellular | 1.1.1.211, 1.1.1.35 | XC_2205 or XC_2975 | -
(S)-3-Hydroxydodecanoyl-CoA hydro-lyase | H2O + trans-dodec-2-enoyl-CoA(4-) <=> (S)-3-hydroxylauroyl-CoA | intracellular | 4.2.1.17, 4.2.1.74 | XC_2975 | -
primary_alcohol:NAD+ oxidoreductase | H(+) + NADH(2-) + aldehyde <=> NAD(+) + a primary alcohol | intracellular | 1.1.1.1, 1.1.1.71 | XC_0686 or XC_0775 or MetaCyc_GCQG_29_MONOMER or MetaCyc_GCQG_684_MONOMER or MetaCyc_GCQG_773_MONOMER or MetaCyc_GCQG_1383_MONOMER or MetaCyc_GCQG_3042_MONOMER | -
(S)-3-Hydroxytetradecanoyl-CoA:NAD+ oxidoreductase | H(+) + NADH(2-) + 3-oxotetradecanoyl-CoA <=> (S)-3-hydroxytetradecanoyl-CoA + NAD(+) | intracellular | 1.1.1.211, 1.1.1.35 | XC_2205 or XC_2975 | -
(S)-3-Hydroxytetradecanoyl-CoA hydro-lyase | H2O + trans-tetradec-2-enoyl-CoA <=> (S)-3-hydroxytetradecanoyl-CoA | intracellular | 4.2.1.17, 4.2.1.74 | XC_2975 | -
Aldehyde:NAD+ oxidoreductase | H2O + aldehyde + NAD(+) <=> 2 H(+) + NADH(2-) + fatty acid anion | intracellular | 1.2.1.3, 1.2.1.5 | XC_0104 or XC_2445 or XC_3421 or MetaCyc_GCQG_2452_MONOMER or MetaCyc_GCQG_3449_MONOMER | -
Decanoyl-CoA:(acceptor) 2,3-oxidoreductase | H(+) + FADH2 + trans-dec-2-enoyl-CoA <=> H(+) + decanoyl-CoA + FAD | intracellular | 1.3.3.6, 1.3.8.7, 1.3.8.8, 1.3.99.-, 1.3.99.13, 1.3.99.3 | XC_1238 | -
Decanoyl-CoA:acetyl-CoA C-acyltransferase | CoA + 3-oxolauroyl-CoA <=> acetyl-CoA(4-) + decanoyl-CoA | intracellular | 2.3.1.155, 2.3.1.16, 2.3.1.9 | XC_2206 | -
butanoyl-CoA:acetyl-CoA C-butanoyltransferase | CoA + 3-oxohexanoyl-CoA <=> acetyl-CoA(4-) + butanoyl-CoA | intracellular | 2.3.1.155, 2.3.1.16, 2.3.1.9 | XC_0204 or XC_2943 or XC_2206 | -
Hexanoyl-CoA:acetyl-CoA C-acyltransferase | CoA + 3-oxooctanoyl-CoA <=> acetyl-CoA(4-) + hexanoyl-CoA | intracellular | 2.3.1.155, 2.3.1.16, 2.3.1.9 | XC_2206 | -
Octanoyl-CoA:acetyl-CoA C-acyltransferase | CoA + 3-oxodecanoyl-CoA <=> acetyl-CoA(4-) + octanoyl-CoA(4-) | intracellular | 2.3.1.155, 2.3.1.16, 2.3.1.9 | XC_2206 | -
Lauroyl-CoA:acetyl-CoA C-acyltransferase | CoA + 3-oxotetradecanoyl-CoA <=> acetyl-CoA(4-) + lauroyl-CoA(4-) | intracellular | 2.3.1.155, 2.3.1.16, 2.3.1.9 | XC_2206 | -
myristoyl-CoA:acetylCoA C-myristoyltransferase | CoA + 3-oxopalmitoyl-CoA(4-) <=> acetyl-CoA(4-) + myristoyl-CoA(4-) | intracellular | 2.3.1.155, 2.3.1.16, 2.3.1.9 | XC_2206 | -
Acetyl-CoA:acetyl-CoA C-acetyltransferase | CoA + acetoacetyl-CoA(4-) <=> 2 acetyl-CoA(4-) | intracellular | 2.3.1.16, 2.3.1.9 | XC_0204 or XC_2943 | -
Tetradecanoyl-CoA:(acceptor) 2,3-oxidoreductase | H(+) + myristoyl-CoA(4-) + FAD <=> H(+) + FADH2 + trans-tetradec-2-enoyl-CoA | intracellular | 1.3.3.6, 1.3.8.7, 1.3.8.8, 1.3.8.9, 1.3.99.-, 1.3.99.13, 1.3.99.3 | XC_1238 | -
Lauroyl-CoA:(acceptor) 2,3-oxidoreductase | H(+) + lauroyl-CoA(4-) + FAD <=> H(+) + FADH2 + trans-dodec-2-enoyl-CoA(4-) | intracellular | 1.3.3.6, 1.3.8.7, 1.3.8.8, 1.3.99.-, 1.3.99.13, 1.3.99.3 | XC_1238 | -
Octanoyl-CoA:oxygen 2-oxidoreductase | H(+) + octanoyl-CoA(4-) + FAD <=> H(+) + FADH2 + trans-oct-2-enoyl-CoA | intracellular | 1.3.3.6, 1.3.8.7, 1.3.8.8, 1.3.99.-, 1.3.99.13, 1.3.99.3 | XC_1238 | -
Hexanoyl-CoA:(acceptor) 2,3-oxidoreductase | H(+) + FADH2 + trans-hex-2-enoyl-CoA <=> H(+) + hexanoyl-CoA + FAD | intracellular | 1.3.3.6, 1.3.8.1, 1.3.8.7, 1.3.8.8, 1.3.99.-, 1.3.99.13, 1.3.99.2, 1.3.99.3 | XC_1238 | -
Butanoyl-CoA:oxygen 2-oxidoreductase | H(+) + crotonoyl-CoA(4-) + FADH2 <=> H(+) + butanoyl-CoA + FAD | intracellular | 1.3.3.6, 1.3.8.1, 1.3.8.7, 1.3.99.-, 1.3.99.2, 1.3.99.3 | XC_1238 | -
cis,cis-3,6-Dodecadienoyl-CoA delta3-cis-delta2-trans-isomerase | trans,cis-Lauro-2,6-dienoyl-CoA <=> cis,cis-3,6-Dodecadienoyl-CoA | intracellular | 5.3.3.8 | XC_2975 | -
Glutaryl-CoA:(acceptor) 2,3-oxidoreductase (decarboxylating) | H(+) + CO(2) + crotonoyl-CoA(4-) + FADH2 <=> 2 H(+) + glutaryl-CoA(5-) + FAD | intracellular | 1.3.8.6, 1.3.99.7 | XC_2809 | -
Palmitate:CoA ligase (AMP-forming) | diphosphate(3-) + AMP + palmitoyl-CoA <=> palmitate + CoA + ATP | intracellular | 6.2.1.12, 6.2.1.3 | XC_2331 | -

Genes: XC_1238, XC_2205, XC_2975, XC_2700, MetaCyc_GCQG_2365_MONOMER, MetaCyc_GCQG_2712_MONOMER, MetaCyc_GCQG_2991_MONOMER, XC_0204, XC_2943, XC_2206, XC_0686, XC_0775, MetaCyc_GCQG_29_MONOMER, MetaCyc_GCQG_684_MONOMER, MetaCyc_GCQG_773_MONOMER, MetaCyc_GCQG_1383_MONOMER, MetaCyc_GCQG_3042_MONOMER, XC_2809, XC_0104, XC_2445, XC_3421, MetaCyc_GCQG_2452_MONOMER, MetaCyc_GCQG_3449_MONOMER, XC_2331

Subsystem: Fatty acid degradation